Metabolic pathways - Paracoccus denitrificans (part 3 of 9)
KEGG pathway pde01100
Organism: Paracoccus denitrificans (Prokaryotes > Bacteria > Alphaproteobacteria > Paracoccus)
Genes are placed on KEGG's reference pathway by orthology. The organism may not use every step.

PreQ1 biosynthesis, GTP => 7-Aminomethyl-7-deazaguanine (module M00988, complete in this genome):
(8) 7-Cyano-7-carbaguanine <=> 7-Aminomethyl-7-carbaguanine. 7-Aminomethyl-7-carbaguanine + 2 NADP+ <=> 7-Cyano-7-carbaguanine + 2 NADPH + 2 H+ (R07605, EC 1.7.1.13). Catalysed by 7-cyano-7-deazaguanine reductase: Pden_4182.

Shikimate pathway, phosphoenolpyruvate + erythrose-4P => chorismate (module M00022, complete in this genome):
(1) Phosphoenolpyruvate + D-Erythrose 4-phosphate <=> 2-Dehydro-3-deoxy-D-arabino-heptonate 7-phosphate. Phosphoenolpyruvate + D-Erythrose 4-phosphate + H2O <=> 2-Dehydro-3-deoxy-D-arabino-heptonate 7-phosphate + Orthophosphate (R01826, EC 2.5.1.54). Catalysed by 3-deoxy-7-phosphoheptulonate synthase: Pden_3934, Pden_4791.
(2) 2-Dehydro-3-deoxy-D-arabino-heptonate 7-phosphate <=> 3-Dehydroquinate. 2-Dehydro-3-deoxy-D-arabino-heptonate 7-phosphate <=> 3-Dehydroquinate + Orthophosphate (R03083, EC 4.2.3.4). Catalysed by 3-dehydroquinate synthase: Pden_1283.
(3) 3-Dehydroquinate <=> 3-Dehydroshikimate. 3-Dehydroquinate <=> 3-Dehydroshikimate + H2O (R03084, EC 4.2.1.10). Catalysed by 3-dehydroquinate dehydratase II: Pden_0045.
(4) 3-Dehydroshikimate <=> Shikimate. Shikimate + NADP+ <=> 3-Dehydroshikimate + NADPH + H+ (R02413, EC 1.1.1.25). Catalysed by shikimate dehydrogenase: Pden_2813.
(5) Shikimate <=> Shikimate 3-phosphate. ATP + Shikimate <=> ADP + Shikimate 3-phosphate (R02412, EC 2.7.1.71). Catalysed by shikimate kinase: Pden_1282.
(6) Shikimate 3-phosphate <=> 5-O-(1-Carboxyvinyl)-3-phosphoshikimate. Phosphoenolpyruvate + Shikimate 3-phosphate <=> Orthophosphate + 5-O-(1-Carboxyvinyl)-3-phosphoshikimate (R03460, EC 2.5.1.19). Catalysed by 3-phosphoshikimate 1-carboxyvinyltransferase: Pden_2226.
(7) 5-O-(1-Carboxyvinyl)-3-phosphoshikimate <=> Chorismate. 5-O-(1-Carboxyvinyl)-3-phosphoshikimate <=> Chorismate + Orthophosphate (R01714, EC 4.2.3.5). Catalysed by chorismate synthase: Pden_4332.

NAD biosynthesis, aspartate => quinolinate => NAD (module M00115, complete in this genome):
(1) L-Aspartate <=> Iminoaspartate. L-Aspartate + Oxygen <=> Iminoaspartate + Hydrogen peroxide (R00481, EC 1.4.3.16). Catalysed by L-aspartate oxidase: Pden_4431. Alternatively: L-Aspartate + NAD+ <=> Iminoaspartate + NADH + H+ (R07410, EC 1.4.1.21). Catalysed by aspartate dehydrogenase: Pden_1041. Alternatively: L-Aspartate + NADP+ <=> Iminoaspartate + NADPH + H+ (R07407, EC 1.4.1.21). Catalysed by aspartate dehydrogenase: Pden_1041.
(2) Iminoaspartate <=> Quinolinate. Quinolinate + 2 H2O + Orthophosphate <=> Iminoaspartate + Glycerone phosphate (R04292, EC 2.5.1.72). Catalysed by quinolinate synthase: Pden_4432.
(3) Quinolinate <=> Nicotinate D-ribonucleotide. Nicotinate D-ribonucleotide + Diphosphate + CO2 <=> Quinolinate + 5-Phospho-alpha-D-ribose 1-diphosphate (R03348, EC 2.4.2.19). Catalysed by nicotinate-nucleotide pyrophosphorylase (carboxylating): Pden_4430.
(4) Nicotinate D-ribonucleotide <=> Deamino-NAD+. ATP + Nicotinate D-ribonucleotide <=> Diphosphate + Deamino-NAD+ (R03005, EC 2.7.7.18). Catalysed by nicotinate-nucleotide adenylyltransferase: Pden_1318, Pden_1579.
(5) Deamino-NAD+ <=> NAD+. ATP + Deamino-NAD+ + Ammonia <=> AMP + Diphosphate + NAD+ (R00189, EC 6.3.1.5). Catalysed by NAD+ synthase: Pden_0853.

UDP-MurNAc biosynthesis, Fru-6P => UDP-MurNAc (module M00995, complete in this genome):
(1) D-Fructose 6-phosphate <=> D-Glucosamine 6-phosphate. L-Glutamine + D-Fructose 6-phosphate <=> L-Glutamate + D-Glucosamine 6-phosphate (R00768, EC 2.6.1.16). Catalysed by glutamine---fructose-6-phosphate transaminase (isomerizing): Pden_0619, Pden_2476.
(2) D-Glucosamine 6-phosphate <=> alpha-D-Glucosamine 1-phosphate. alpha-D-Glucosamine 1-phosphate <=> D-Glucosamine 6-phosphate (R02060, EC 5.4.2.10). Catalysed by phosphoglucosamine mutase: Pden_0545.
(3) alpha-D-Glucosamine 1-phosphate <=> N-Acetyl-alpha-D-glucosamine 1-phosphate. Acetyl-CoA + alpha-D-Glucosamine 1-phosphate <=> CoA + N-Acetyl-alpha-D-glucosamine 1-phosphate (R05332, EC 2.3.1.157). Catalysed by bifunctional UDP-N-acetylglucosamine pyrophosphorylase / glucosamine-1-phosphate N-acetyltransferase: Pden_0618.
(4) N-Acetyl-alpha-D-glucosamine 1-phosphate <=> UDP-N-acetyl-alpha-D-glucosamine. UTP + N-Acetyl-alpha-D-glucosamine 1-phosphate <=> Diphosphate + UDP-N-acetyl-alpha-D-glucosamine (R00416, EC 2.7.7.23). Catalysed by bifunctional UDP-N-acetylglucosamine pyrophosphorylase / glucosamine-1-phosphate N-acetyltransferase: Pden_0618.
(5) UDP-N-acetyl-alpha-D-glucosamine <=> UDP-N-acetyl-3-(1-carboxyvinyl)-D-glucosamine. Phosphoenolpyruvate + UDP-N-acetyl-alpha-D-glucosamine <=> UDP-N-acetyl-3-(1-carboxyvinyl)-D-glucosamine + Orthophosphate (R00660, EC 2.5.1.7). Catalysed by UDP-N-acetylglucosamine 1-carboxyvinyltransferase: Pden_1961.
(6) UDP-N-acetyl-3-(1-carboxyvinyl)-D-glucosamine <=> UDP-N-acetylmuramate. UDP-N-acetylmuramate + NAD+ <=> UDP-N-acetyl-3-(1-carboxyvinyl)-D-glucosamine + NADH + H+ (R03191, EC 1.3.1.98). Catalysed by UDP-N-acetylmuramate dehydrogenase: Pden_4491. Alternatively: UDP-N-acetylmuramate + NADP+ <=> UDP-N-acetyl-3-(1-carboxyvinyl)-D-glucosamine + NADPH + H+ (R03192, EC 1.3.1.98). Catalysed by UDP-N-acetylmuramate dehydrogenase: Pden_4491.

Methylcitrate cycle (module M00982, complete in this genome):
(1) Oxaloacetate + Propanoyl-CoA <=> 2-Methylcitrate. 2-Methylcitrate + CoA <=> Propanoyl-CoA + Oxaloacetate + H2O (R00931, EC 2.3.3.5). Catalysed by 2-methylcitrate synthase: Pden_1347.
(2) 2-Methylcitrate <=> 2-Methyl-trans-aconitate. Reaction R11263. No gene is listed for this step.
(3) 2-Methyl-trans-aconitate <=> (Z)-But-2-ene-1,2,3-tricarboxylate. Reaction R11264. No gene is listed for this step.
  Alternative to steps 2-3: 2-Methylcitrate <=> (Z)-But-2-ene-1,2,3-tricarboxylate. 2-Methylcitrate <=> (Z)-But-2-ene-1,2,3-tricarboxylate + H2O (R04424, EC 4.2.1.79). Catalysed by 2-methylcitrate dehydratase: Pden_1348.
(4) (Z)-But-2-ene-1,2,3-tricarboxylate <=> (2S,3R)-3-Hydroxybutane-1,2,3-tricarboxylate. (2S,3R)-3-Hydroxybutane-1,2,3-tricarboxylate <=> (Z)-But-2-ene-1,2,3-tricarboxylate + H2O (R04425, EC 4.2.1.99). Catalysed by aconitate hydratase 2 / 2-methylisocitrate dehydratase: Pden_4567; aconitate hydratase A / 2-methylisocitrate dehydratase: Pden_3071, Pden_4301.
(5) (2S,3R)-3-Hydroxybutane-1,2,3-tricarboxylate <=> Succinate. (2S,3R)-3-Hydroxybutane-1,2,3-tricarboxylate <=> Pyruvate + Succinate (R00409, EC 4.1.3.30). Catalysed by isocitrate/methylisocitrate lyase: Pden_1363; methylisocitrate lyase: Pden_1346, Pden_2986.
(6) Succinate <=> Fumarate. Reaction R02164 (Pden_0569, Pden_0572, Pden_3022, Pden_0567, Pden_3021, Pden_0568, Pden_3020), as in step 8 of module M00009.
(7) Fumarate <=> (S)-Malate. Reaction R01082 (Pden_4119, Pden_1908), as in step 9 of module M00009.
(8) (S)-Malate <=> Oxaloacetate. Reaction R00342 (Pden_0561), as in step 10 of module M00009.

Tryptophan biosynthesis, chorismate => tryptophan (module M00023, complete in this genome):
(1) Chorismate <=> Anthranilate. Chorismate + Ammonia <=> Anthranilate + Pyruvate + H2O (R00985, EC 4.1.3.27). Catalysed by anthranilate synthase component I: Pden_2132; anthranilate synthase component II: Pden_2136. Alternatively: Chorismate + L-Glutamine <=> Anthranilate + Pyruvate + L-Glutamate (R00986, EC 4.1.3.27). Catalysed by anthranilate synthase component I: Pden_2132; anthranilate synthase component II: Pden_2136.
(2) Anthranilate <=> N-(5-Phospho-D-ribosyl)anthranilate. N-(5-Phospho-D-ribosyl)anthranilate + Diphosphate <=> Anthranilate + 5-Phospho-alpha-D-ribose 1-diphosphate (R01073, EC 2.4.2.18). Catalysed by anthranilate phosphoribosyltransferase: Pden_2137.
(3) N-(5-Phospho-D-ribosyl)anthranilate <=> 1-(2-Carboxyphenylamino)-1-deoxy-D-ribulose 5-phosphate (R03509, EC 5.3.1.24). Catalysed by phosphoribosylanthranilate isomerase: Pden_3789.
(4) 1-(2-Carboxyphenylamino)-1-deoxy-D-ribulose 5-phosphate <=> Indoleglycerol phosphate. 1-(2-Carboxyphenylamino)-1-deoxy-D-ribulose 5-phosphate <=> Indoleglycerol phosphate + CO2 + H2O (R03508, EC 4.1.1.48). Catalysed by indole-3-glycerol phosphate synthase: Pden_2139.
(5) Indoleglycerol phosphate <=> L-Tryptophan. L-Serine + Indoleglycerol phosphate <=> L-Tryptophan + D-Glyceraldehyde 3-phosphate + H2O (R02722, EC 4.2.1.20). Catalysed by tryptophan synthase alpha chain: Pden_0333; tryptophan synthase beta chain: Pden_3791.

Ornithine biosynthesis, glutamate => ornithine (module M00028, complete in this genome):
(1) L-Glutamate <=> N-Acetyl-L-glutamate. Acetyl-CoA + L-Glutamate <=> CoA + N-Acetyl-L-glutamate (R00259, EC 2.3.1.1). Catalysed by glutamate N-acetyltransferase / amino-acid N-acetyltransferase: Pden_2597.
(2) N-Acetyl-L-glutamate <=> N-Acetyl-L-glutamate 5-phosphate. ATP + N-Acetyl-L-glutamate <=> ADP + N-Acetyl-L-glutamate 5-phosphate (R02649, EC 2.7.2.8). Catalysed by acetylglutamate kinase: Pden_0880.
(3) N-Acetyl-L-glutamate 5-phosphate <=> N-Acetyl-L-glutamate 5-semialdehyde. N-Acetyl-L-glutamate 5-semialdehyde + Orthophosphate + NADP+ <=> N-Acetyl-L-glutamate 5-phosphate + NADPH + H+ (R03443, EC 1.2.1.38). Catalysed by N-acetyl-gamma-glutamyl-phosphate reductase: Pden_1656.
(4) N-Acetyl-L-glutamate 5-semialdehyde <=> N-Acetylornithine. N-Acetylornithine + 2-Oxoglutarate <=> N-Acetyl-L-glutamate 5-semialdehyde + L-Glutamate (R02283, EC 2.6.1.11). Catalysed by acetylornithine/N-succinyldiaminopimelate aminotransferase: Pden_2041.
(5) N-Acetylornithine <=> L-Ornithine. N-Acetylornithine + H2O <=> Acetate + L-Ornithine (R00669, EC 3.5.1.16). Catalysed by acetylornithine deacetylase: Pden_3458, Pden_4976. Alternatively: N-Acetylornithine + L-Glutamate <=> L-Ornithine + N-Acetyl-L-glutamate (R02282, EC 2.3.1.35). Catalysed by glutamate N-acetyltransferase / amino-acid N-acetyltransferase: Pden_2597.

Denitrification, nitrate => nitrogen (module M00529, complete in this genome):
(1) Nitrate <=> Nitrite. Nitrite + Acceptor + H2O <=> Nitrate + Reduced acceptor (R00798, EC 1.7.99.-). Catalysed by nitrate reductase / nitrite oxidoreductase, alpha subunit: Pden_4236; nitrate reductase / nitrite oxidoreductase, beta subunit: Pden_4235; assimilatory nitrate reductase catalytic subunit: Pden_4449; nitrate reductase gamma subunit: Pden_4233; nitrate reductase (cytochrome): Pden_4721; nitrate reductase (cytochrome), electron transfer subunit: Pden_4722.
  Alternative to step 1: Nitrate <=> Nitrite. 2 Ferrocytochrome + Nitrate <=> 2 Ferricytochrome + Nitrite + H2O (R03071, EC 1.9.6.1). Catalysed by nitrate reductase (cytochrome): Pden_4721.
(2) Nitrite <=> Nitric oxide. Nitric oxide + H2O + Ferricytochrome c <=> Nitrite + Ferrocytochrome c + H+ (R00783, EC 1.7.2.1). Catalysed by nitrite reductase (NO-forming) / hydroxylamine reductase: Pden_2487. Alternatively: Nitric oxide + H2O + Oxidized azurin <=> Nitrite + Reduced azurin + H+ (R00785, EC 1.7.2.1). Catalysed by nitrite reductase (NO-forming) / hydroxylamine reductase: Pden_2487.
(3) Nitric oxide <=> Nitrous oxide. 2 Nitric oxide + 2 Ferrocytochrome c + 2 H+ <=> Nitrous oxide + 2 Ferricytochrome c + H2O (R00294, EC 1.7.2.5). Catalysed by nitric oxide reductase subunit C: Pden_2484; nitric oxide reductase subunit B: Pden_2483.
(4) Nitrous oxide <=> Nitrogen. Nitrogen + 2 Ferricytochrome c + H2O <=> Nitrous oxide + 2 Ferrocytochrome c + 2 H+ (R02804, EC 1.7.2.4). Catalysed by nitrous-oxide reductase: Pden_4219.

Pyrimidine deoxyribonucleotide biosynthesis, UDP => dTTP (module M00938, complete in this genome):
(1) UDP <=> dUDP. Reaction R02018 (Pden_0951, Pden_1384, Pden_4377, Pden_4378), as in step 7 of module M00053.
(2) dUDP <=> dUTP. Reaction R02331 (Pden_1746), as in step 8 of module M00053.
(3) dUTP <=> dUMP. dUTP + H2O <=> dUMP + Diphosphate (R02100, EC 3.6.1.23). Catalysed by dUTP diphosphatase: Pden_1946.
(4) dUMP <=> dTMP. 5,10-Methylenetetrahydrofolate + dUMP + NADPH + H+ <=> Tetrahydrofolate + dTMP + NADP+ (R06613, EC 2.1.1.148). Catalysed by thymidylate synthase (FAD): Pden_0934.
(5) dTMP <=> dTDP. ATP + dTMP <=> ADP + dTDP (R02094, EC 2.7.4.9). Catalysed by dTMP kinase: Pden_2144.
(6) dTDP <=> dTTP. ATP + dTDP <=> ADP + dTTP (R02093, EC 2.7.4.6). Catalysed by nucleoside-diphosphate kinase: Pden_1746.

Betaine degradation, bacteria, betaine => pyruvate (module M00975, complete in this genome):
(1) Betaine <=> N,N-Dimethylglycine. Betaine + NADH + H+ + Oxygen <=> N,N-Dimethylglycine + NAD+ + Formaldehyde + H2O (R13016, EC 1.14.13.251). Catalysed by glycine betaine monooxygenase A: Pden_4897; glycine betaine monooxygenase B: Pden_4896.
(2) N,N-Dimethylglycine <=> Sarcosine. N,N-Dimethylglycine + Tetrahydrofolate + Electron-transferring flavoprotein <=> Sarcosine + 5,10-Methylenetetrahydrofolate + Reduced electron-transferring flavoprotein (R01565, EC 1.5.8.4). Catalysed by dimethylglycine dehydrogenase: Pden_1940.
(3) Sarcosine <=> Glycine. Sarcosine + H2O + Oxygen <=> Glycine + Formaldehyde + Hydrogen peroxide (R00610, EC 1.5.3.1). Catalysed by sarcosine oxidase, subunit alpha: Pden_0515; sarcosine oxidase, subunit beta: Pden_0512; sarcosine oxidase, subunit delta: Pden_0514; sarcosine oxidase, subunit gamma: Pden_0516. Alternatively: Sarcosine + Tetrahydrofolate + Oxygen <=> Glycine + 5,10-Methylenetetrahydrofolate + Hydrogen peroxide (R12967, EC 1.5.3.24). Catalysed by sarcosine oxidase, subunit alpha: Pden_0515; sarcosine oxidase, subunit beta: Pden_0512; sarcosine oxidase, subunit delta: Pden_0514; sarcosine oxidase, subunit gamma: Pden_0516.
(4) Glycine <=> L-Serine. 5,10-Methylenetetrahydrofolate + Glycine + H2O <=> Tetrahydrofolate + L-Serine (R00945, EC 2.1.2.1). Catalysed by glycine hydroxymethyltransferase: Pden_0920.
(5) L-Serine <=> Pyruvate. L-Serine <=> Pyruvate + Ammonia (R00220, EC 4.3.1.17, 4.3.1.19). Catalysed by L-serine dehydratase: Pden_4132; threonine dehydratase: Pden_0285, Pden_0497, Pden_3920.

Adenine ribonucleotide degradation, AMP => Urate (module M00958, complete in this genome):
(1) AMP <=> IMP. Reaction R00181. No gene is listed for this step.
(2) IMP <=> Inosine. IMP + H2O <=> Inosine + Orthophosphate (R01126, EC 3.1.3.5). Catalysed by 5'/3'-nucleotidase: Pden_2731; 5'-nucleotidase / UDP-sugar diphosphatase: Pden_2882.
(3) From the substrate of step 1: AMP <=> Adenosine. AMP + H2O <=> Adenosine + Orthophosphate (R00183, EC 3.1.3.5). Catalysed by 5'/3'-nucleotidase: Pden_2731; 5'-nucleotidase / UDP-sugar diphosphatase: Pden_2882.
(4) Adenosine <=> Inosine. Adenosine + H2O <=> Inosine + Ammonia (R01560, EC 3.5.4.4). Catalysed by adenosine deaminase: Pden_2220; purine-nucleoside/S-methyl-5'-thioadenosine phosphorylase / adenosine deaminase: Pden_2211.
(5) Inosine <=> Hypoxanthine. Inosine + Orthophosphate <=> Hypoxanthine + alpha-D-Ribose 1-phosphate (R01863, EC 2.4.2.1). Catalysed by purine-nucleoside phosphorylase: Pden_0524; purine-nucleoside/S-methyl-5'-thioadenosine phosphorylase / adenosine deaminase: Pden_2211.
(6) Hypoxanthine <=> Xanthine. Hypoxanthine + NAD+ + H2O <=> Xanthine + NADH + H+ (R01768, EC 1.17.1.4). Catalysed by xanthine dehydrogenase small subunit: Pden_4257; xanthine dehydrogenase large subunit: Pden_4258.
(7) Xanthine <=> Urate. Xanthine + NAD+ + H2O <=> Urate + NADH + H+ (R02103, EC 1.17.1.4). Catalysed by xanthine dehydrogenase small subunit: Pden_4257; xanthine dehydrogenase large subunit: Pden_4258.

Guanine ribonucleotide biosynthesis, IMP => GDP,GTP (module M00050, complete in this genome):
(1) IMP <=> Xanthosine 5'-phosphate. IMP + NAD+ + H2O <=> Xanthosine 5'-phosphate + NADH + H+ (R01130, EC 1.1.1.205). Catalysed by IMP dehydrogenase: Pden_0592.
(2) Xanthosine 5'-phosphate <=> GMP. ATP + Xanthosine 5'-phosphate + Ammonia <=> AMP + Diphosphate + GMP (R01230, EC 6.3.5.2). Catalysed by GMP synthase (glutamine-hydrolysing): Pden_1435, Pden_3696. Alternatively: ATP + Xanthosine 5'-phosphate + L-Glutamine + H2O <=> AMP + Diphosphate + GMP + L-Glutamate (R01231, EC 6.3.5.2). Catalysed by GMP synthase (glutamine-hydrolysing): Pden_1435, Pden_3696.
(3) GMP <=> GDP. ATP + GMP <=> ADP + GDP (R00332, EC 2.7.4.8). Catalysed by guanylate kinase: Pden_3936.
(4) GDP <=> GTP. ATP + GDP <=> ADP + GTP (R00330, EC 2.7.4.6). Catalysed by nucleoside-diphosphate kinase: Pden_1746.

Pyrimidine ribonucleotide biosynthesis, UMP => UDP/UTP,CDP/CTP (module M00052, complete in this genome):
(1) UMP <=> UDP. ATP + UMP <=> ADP + UDP (R00158, EC 2.7.4.22). Catalysed by uridylate kinase: Pden_3993.
(2) UDP <=> UTP. ATP + UDP <=> ADP + UTP (R00156, EC 2.7.4.6). Catalysed by nucleoside-diphosphate kinase: Pden_1746.
(3) UTP <=> CTP. ATP + UTP + Ammonia <=> ADP + Orthophosphate + CTP (R00571, EC 6.3.4.2). Catalysed by CTP synthase: Pden_3711. Alternatively: ATP + UTP + L-Glutamine + H2O <=> ADP + Orthophosphate + CTP + L-Glutamate (R00573, EC 6.3.4.2). Catalysed by CTP synthase: Pden_3711.
(4) CTP <=> CDP. ATP + CDP <=> ADP + CTP (R00570, EC 2.7.4.6). Catalysed by nucleoside-diphosphate kinase: Pden_1746.

Histidine degradation, histidine => N-formiminoglutamate => glutamate (module M00045, complete in this genome):
(1) L-Histidine <=> Urocanate. L-Histidine <=> Urocanate + Ammonia (R01168, EC 4.3.1.3). Catalysed by histidine ammonia-lyase: Pden_0711, Pden_3519.
(2) Urocanate <=> 4-Imidazolone-5-propanoate. 4-Imidazolone-5-propanoate <=> Urocanate + H2O (R02914, EC 4.2.1.49). Catalysed by urocanate hydratase: Pden_0715, Pden_3517.
(3) 4-Imidazolone-5-propanoate <=> N-Formimino-L-glutamate. 4-Imidazolone-5-propanoate + H2O <=> N-Formimino-L-glutamate (R02288, EC 3.5.2.7). Catalysed by imidazolonepropionase: Pden_0710.
(4) N-Formimino-L-glutamate <=> N-Formyl-L-glutamate. N-Formimino-L-glutamate + H2O <=> N-Formyl-L-glutamate + Ammonia (R02286, EC 3.5.3.13). Catalysed by formimidoylglutamate deiminase: Pden_0709.
(5) N-Formyl-L-glutamate <=> L-Glutamate. N-Formyl-L-glutamate + H2O <=> Formate + L-Glutamate (R00525, EC 3.5.1.68). Catalysed by N-formylglutamate deformylase: Pden_0712.

Coenzyme A biosynthesis, pantothenate => CoA (module M00120, complete in this genome):
(1) Pantothenate <=> D-4'-Phosphopantothenate. ATP + Pantothenate <=> ADP + D-4'-Phosphopantothenate (R03018, EC 2.7.1.33). Catalysed by type III pantothenate kinase: Pden_2229.
(2) D-4'-Phosphopantothenate <=> (R)-4'-Phosphopantothenoyl-L-cysteine. CTP + D-4'-Phosphopantothenate + L-Cysteine <=> CMP + Diphosphate + (R)-4'-Phosphopantothenoyl-L-cysteine (R04231, EC 6.3.2.5). Catalysed by phosphopantothenoylcysteine decarboxylase / phosphopantothenate---cysteine ligase: Pden_3962.
(3) (R)-4'-Phosphopantothenoyl-L-cysteine <=> Pantetheine 4'-phosphate. (R)-4'-Phosphopantothenoyl-L-cysteine <=> Pantetheine 4'-phosphate + CO2 (R03269, EC 4.1.1.36). Catalysed by phosphopantothenoylcysteine decarboxylase / phosphopantothenate---cysteine ligase: Pden_3962.
(4) Pantetheine 4'-phosphate <=> Dephospho-CoA. ATP + Pantetheine 4'-phosphate <=> Diphosphate + Dephospho-CoA (R03035, EC 2.7.7.3). Catalysed by pantetheine-phosphate adenylyltransferase: Pden_4476.
(5) Dephospho-CoA <=> CoA. ATP + Dephospho-CoA <=> ADP + CoA (R00130, EC 2.7.1.24). Catalysed by dephospho-CoA kinase: Pden_2814.

Biotin biosynthesis, pimeloyl-ACP/CoA => biotin (module M00123, complete in this genome):
(1) Pimeloyl-[acyl-carrier protein] <=> 8-Amino-7-oxononanoate. Pimeloyl-[acyl-carrier protein] + L-Alanine <=> 8-Amino-7-oxononanoate + Acyl-carrier protein + CO2 (R10124, EC 2.3.1.47). Catalysed by 8-amino-7-oxononanoate synthase: Pden_2917.
(2) New starting compound: Pimeloyl-CoA <=> 8-Amino-7-oxononanoate. Pimeloyl-CoA + L-Alanine <=> 8-Amino-7-oxononanoate + CoA + CO2 (R03210, EC 2.3.1.47). Catalysed by 8-amino-7-oxononanoate synthase: Pden_2917.
(3) 8-Amino-7-oxononanoate <=> 7,8-Diaminononanoate. S-Adenosyl-L-methionine + 8-Amino-7-oxononanoate <=> S-Adenosyl-4-methylthio-2-oxobutanoate + 7,8-Diaminononanoate (R03231, EC 2.6.1.62). Catalysed by adenosylmethionine---8-amino-7-oxononanoate aminotransferase: Pden_2919.
(4) 7,8-Diaminononanoate <=> Dethiobiotin. ATP + 7,8-Diaminononanoate + CO2 <=> ADP + Orthophosphate + Dethiobiotin (R03182, EC 6.3.3.3). Catalysed by dethiobiotin synthetase: Pden_2918.
(5) Dethiobiotin <=> Biotin. Dethiobiotin + Sulfur donor + 2 S-Adenosyl-L-methionine + 2 e- + 2 H+ <=> Biotin + 2 L-Methionine + 2 5'-Deoxyadenosine (R01078, EC 2.8.1.6). Catalysed by biotin synthase: Pden_1433, Pden_2916.

Molybdenum cofactor biosynthesis, GTP => molybdenum cofactor (module M00880, complete in this genome):
(1) GTP <=> (8S)-3',8-Cyclo-7,8-dihydroguanosine 5'-triphosphate. GTP + S-Adenosyl-L-methionine + Reduced acceptor <=> (8S)-3',8-Cyclo-7,8-dihydroguanosine 5'-triphosphate + 5'-Deoxyadenosine + L-Methionine + Acceptor (R09394, EC 4.1.99.22). Catalysed by GTP 3',8-cyclase: Pden_2254.
(2) (8S)-3',8-Cyclo-7,8-dihydroguanosine 5'-triphosphate <=> Precursor Z. (8S)-3',8-Cyclo-7,8-dihydroguanosine 5'-triphosphate + H2O <=> Precursor Z + Diphosphate (R11372, EC 4.6.1.17). Catalysed by cyclic pyranopterin monophosphate synthase: Pden_2140.
(3) Precursor Z <=> Molybdopterin. Precursor Z + 2 Thiocarboxy-[sulfur-carrier protein] <=> Molybdopterin + 2 Sulfur-carrier protein (R09395, EC 2.8.1.12). Catalysed by molybdopterin synthase catalytic subunit: Pden_2340.
(4) Molybdopterin <=> Adenylated molybdopterin. ATP + Molybdopterin <=> Diphosphate + Adenylated molybdopterin (R09726, EC 2.7.7.75). Catalysed by molybdopterin adenylyltransferase: Pden_0501.
(5) Adenylated molybdopterin <=> Molybdoenzyme molybdenum cofactor. Adenylated molybdopterin + Molybdate <=> Molybdoenzyme molybdenum cofactor + AMP + H2O (R09735, EC 2.10.1.1). Catalysed by molybdopterin molybdotransferase: Pden_2141, Pden_3400.

Adenine ribonucleotide biosynthesis, IMP => ADP,ATP (module M00049, complete in this genome):
(1) IMP <=> N6-(1,2-Dicarboxyethyl)-AMP. GTP + IMP + L-Aspartate <=> GDP + Orthophosphate + N6-(1,2-Dicarboxyethyl)-AMP (R01135, EC 6.3.4.4). Catalysed by adenylosuccinate synthase: Pden_0603.
(2) N6-(1,2-Dicarboxyethyl)-AMP <=> AMP. N6-(1,2-Dicarboxyethyl)-AMP <=> Fumarate + AMP (R01083, EC 4.3.2.2). Catalysed by adenylosuccinate lyase: Pden_4463.
(3) AMP <=> ADP. ATP + AMP <=> 2 ADP (R00127, EC 2.7.4.3). Catalysed by adenylate kinase: Pden_0781.
(4) ADP <=> ATP. ATP + NDP <=> ADP + Nucleoside triphosphate (R00331, EC 2.7.4.6). Catalysed by nucleoside-diphosphate kinase: Pden_1746.

C1-unit interconversion, prokaryotes (module M00140, complete in this genome):
(1) Tetrahydrofolate <=> 5,10-Methylenetetrahydrofolate. Reaction R00945 (Pden_0920), as in step 4 of module M00975.
(2) 5,10-Methylenetetrahydrofolate <=> 5,10-Methenyltetrahydrofolate. 5,10-Methylenetetrahydrofolate + NADP+ <=> 5,10-Methenyltetrahydrofolate + NADPH (R01220, EC 1.5.1.5). Catalysed by methylenetetrahydrofolate dehydrogenase (NADP+) / methenyltetrahydrofolate cyclohydrolase: Pden_2614, Pden_4905.
(3) 5,10-Methenyltetrahydrofolate <=> 10-Formyltetrahydrofolate. 5,10-Methenyltetrahydrofolate + H2O <=> 10-Formyltetrahydrofolate + H+ (R01655, EC 3.5.4.9). Catalysed by methylenetetrahydrofolate dehydrogenase (NADP+) / methenyltetrahydrofolate cyclohydrolase: Pden_2614, Pden_4905.
(4) 10-Formyltetrahydrofolate <=> Tetrahydrofolate. Tetrahydrofolate + Formate + ATP <=> ADP + Orthophosphate + 10-Formyltetrahydrofolate (R00943, EC 6.3.4.3). Catalysed by formate--tetrahydrofolate ligase: Pden_1317, Pden_1580.

Entner-Doudoroff pathway, glucose-6P => glyceraldehyde-3P + pyruvate (module M00008, complete in this genome):
(1) beta-D-Glucose 6-phosphate <=> D-Glucono-1,5-lactone 6-phosphate. Reaction R02736 (Pden_1952), as in step 1 of module M00004.
(2) D-Glucono-1,5-lactone 6-phosphate <=> 6-Phospho-D-gluconate. Reaction R02035 (Pden_1951), as in step 2 of module M00004.
(3) 6-Phospho-D-gluconate <=> 2-Dehydro-3-deoxy-6-phospho-D-gluconate. 6-Phospho-D-gluconate <=> 2-Dehydro-3-deoxy-6-phospho-D-gluconate + H2O (R02036, EC 4.2.1.12). Catalysed by phosphogluconate dehydratase: Pden_1955.
(4) 2-Dehydro-3-deoxy-6-phospho-D-gluconate <=> D-Glyceraldehyde 3-phosphate + Pyruvate (R05605, EC 4.1.2.14). Catalysed by 2-dehydro-3-deoxyphosphogluconate aldolase / (4S)-4-hydroxy-2-oxoglutarate aldolase: Pden_1245.

Assimilatory sulfate reduction, sulfate => H2S (module M00176, complete in this genome):
(1) Sulfate <=> Adenylyl sulfate. ATP + Sulfate <=> Diphosphate + Adenylyl sulfate (R00529, EC 2.7.7.4). Catalysed by bifunctional enzyme CysN/CysC: Pden_4396; sulfate adenylyltransferase subunit 2: Pden_4395.
(2) Adenylyl sulfate <=> 3'-Phosphoadenylyl sulfate. ATP + Adenylyl sulfate <=> ADP + 3'-Phosphoadenylyl sulfate (R00509, EC 2.7.1.25). Catalysed by bifunctional enzyme CysN/CysC: Pden_4396.
(3) 3'-Phosphoadenylyl sulfate <=> Sulfite. Thioredoxin + 3'-Phosphoadenylyl sulfate <=> Thioredoxin disulfide + Sulfite + Adenosine 3',5'-bisphosphate (R02021, EC 1.8.4.8). Catalysed by phosphoadenosine phosphosulfate reductase: Pden_0656.
(4) Sulfite <=> Hydrogen sulfide. Hydrogen sulfide + 3 NADP+ + 3 H2O <=> Sulfite + 3 NADPH + 3 H+ (R00858, EC 1.8.1.2). Catalysed by sulfite reductase (NADPH) flavoprotein alpha-component: Pden_3290; sulfite reductase (NADPH) hemoprotein beta-component: Pden_0655.

Glycine cleavage system (module M00621, complete in this genome):
(1) Glycine + Lipoylprotein <=> [Protein]-S8-aminomethyldihydrolipoyllysine + CO2 (R03425, EC 1.4.4.2). Catalysed by glycine cleavage system P protein (glycine dehydrogenase): Pden_2346.
(2) [Protein]-S8-aminomethyldihydrolipoyllysine + Tetrahydrofolate <=> Dihydrolipoylprotein + 5,10-Methylenetetrahydrofolate + Ammonia (R04125, EC 2.1.2.10). Catalysed by glycine cleavage system T protein (aminomethyltransferase): Pden_2348.
(3) Dihydrolipoylprotein <=> Lipoylprotein. Dihydrolipoylprotein + NAD+ <=> Lipoylprotein + NADH + H+ (R03815, EC 1.8.1.4). Catalysed by dihydrolipoyl dehydrogenase: Pden_0551, Pden_0611, Pden_4760.
(4) From the substrate of step 2: Glycine + Tetrahydrofolate <=> Ammonia + 5,10-Methylenetetrahydrofolate. Glycine + Tetrahydrofolate + NAD+ <=> 5,10-Methylenetetrahydrofolate + Ammonia + CO2 + NADH + H+ (R01221, EC 1.4.1.27). Catalysed by glycine cleavage system P protein (glycine dehydrogenase): Pden_2346; dihydrolipoyl dehydrogenase: Pden_0551, Pden_0611, Pden_4760; glycine cleavage system T protein (aminomethyltransferase): Pden_2348; glycine cleavage system H protein: Pden_2347.

Catechol ortho-cleavage, catechol => 3-oxoadipate (module M00568, complete in this genome):
(1) Catechol <=> cis,cis-Muconate. Catechol + Oxygen <=> cis,cis-Muconate (R00817, EC 1.13.11.1). Catalysed by catechol 1,2-dioxygenase: Pden_1176.
(2) cis,cis-Muconate <=> (S)-5-Oxo-2,5-dihydrofuran-2-acetate (R06989, EC 5.5.1.1). Catalysed by muconate cycloisomerase: Pden_1174.
(3) (S)-5-Oxo-2,5-dihydrofuran-2-acetate <=> 2-Oxo-2,3-dihydrofuran-5-acetate (R06990, EC 5.3.3.4). Catalysed by muconolactone D-isomerase: Pden_1175.
(4) 2-Oxo-2,3-dihydrofuran-5-acetate <=> 3-Oxoadipate. 2-Oxo-2,3-dihydrofuran-5-acetate + H2O <=> 3-Oxoadipate (R02991, EC 3.1.1.24). Catalysed by 3-oxoadipate enol-lactonase: Pden_1182, Pden_3491.

Leucine biosynthesis, 2-oxoisovalerate => 2-oxoisocaproate (module M00432, complete in this genome):
(1) 3-Methyl-2-oxobutanoic acid + Acetyl-CoA <=> alpha-Isopropylmalate. alpha-Isopropylmalate + CoA <=> Acetyl-CoA + 3-Methyl-2-oxobutanoic acid + H2O (R01213, EC 2.3.3.13). Catalysed by 2-isopropylmalate synthase: Pden_4030, Pden_4062.
(2) alpha-Isopropylmalate => (2R,3S)-3-Isopropylmalate. alpha-Isopropylmalate <=> 2-Isopropylmaleate + H2O (R03968, EC 4.2.1.33). Catalysed by 3-isopropylmalate/(R)-2-methylmalate dehydratase large subunit: Pden_2520; 3-isopropylmalate/(R)-2-methylmalate dehydratase small subunit: Pden_2522. Then: (2R,3S)-3-Isopropylmalate <=> 2-Isopropylmaleate + H2O (R04001, EC 4.2.1.33). Catalysed by 3-isopropylmalate/(R)-2-methylmalate dehydratase large subunit: Pden_2520; 3-isopropylmalate/(R)-2-methylmalate dehydratase small subunit: Pden_2522.
(3) (2R,3S)-3-Isopropylmalate <=> 4-Methyl-2-oxopentanoate. (2R,3S)-3-Isopropylmalate + NAD+ <=> (2S)-2-Isopropyl-3-oxosuccinate + NADH + H+ (R04426, EC 1.1.1.85). Catalysed by 3-isopropylmalate dehydrogenase: Pden_0440. Then: 4-Methyl-2-oxopentanoate + CO2 <=> (2S)-2-Isopropyl-3-oxosuccinate (R01652). Non-enzymatic.

Fatty acid biosynthesis, initiation (module M00082, complete in this genome):
(1) Acetyl-CoA <=> Malonyl-CoA. ATP + Acetyl-CoA + HCO3- <=> ADP + Orthophosphate + Malonyl-CoA (R00742, EC 6.4.1.2). Catalysed by acetyl-CoA carboxylase, biotin carboxylase subunit: Pden_1271; acetyl-CoA carboxylase carboxyl transferase subunit alpha: Pden_2339; acetyl-CoA carboxylase carboxyl transferase subunit beta: Pden_1987; acetyl-CoA carboxylase biotin carboxyl carrier protein: Pden_1272; acetyl-CoA/propionyl-CoA/long-chain acyl-CoA carboxylase, biotin carboxylase, biotin carboxyl carrier protein: Pden_0323.
(2) Malonyl-CoA <=> Malonyl-[acyl-carrier protein]. Malonyl-CoA + Acyl-carrier protein <=> CoA + Malonyl-[acyl-carrier protein] (R01626, EC 2.3.1.39). Catalysed by [acyl-carrier-protein] S-malonyltransferase: Pden_1770.
(3) From the substrate of step 1: Acetyl-CoA <=> Acetyl-[acyl-carrier protein]. Reaction R01624. No gene is listed for this step.
(4) Acetyl-[acyl-carrier protein] + Malonyl-[acyl-carrier protein] <=> Acetoacetyl-[acp]. Reaction R04355 (Pden_1650, Pden_2438, Pden_2904), as in step 1 of module M00083.
  Alternative to steps 3-4: Acetyl-CoA + Malonyl-[acyl-carrier protein] <=> Acetoacetyl-[acp]. Acetyl-CoA + Malonyl-[acyl-carrier protein] <=> Acetoacetyl-[acp] + CoA + CO2 (R10707, EC 2.3.1.180). Catalysed by 3-oxoacyl-[acyl-carrier-protein] synthase III: Pden_0669, Pden_1861.

dTDP-L-Rha biosynthesis, Glc-1P => dTDP-L-Rha (module M00793, complete in this genome):
(1) D-Glucose 1-phosphate <=> dTDP-glucose. dTTP + D-Glucose 1-phosphate <=> Diphosphate + dTDP-glucose (R02328, EC 2.7.7.24). Catalysed by glucose-1-phosphate thymidylyltransferase: Pden_2119.
(2) dTDP-glucose <=> dTDP-4-oxo-6-deoxy-D-glucose. dTDP-glucose <=> dTDP-4-oxo-6-deoxy-D-glucose + H2O (R06513, EC 4.2.1.46). Catalysed by dTDP-glucose 4,6-dehydratase: Pden_2121.
(3) dTDP-4-oxo-6-deoxy-D-glucose <=> dTDP-4-dehydro-beta-L-rhamnose (R06514, EC 5.1.3.13). Catalysed by dTDP-4-dehydrorhamnose 3,5-epimerase: Pden_2122.
(4) dTDP-4-dehydro-beta-L-rhamnose <=> dTDP-L-rhamnose. dTDP-L-rhamnose + NADP+ <=> dTDP-4-dehydro-beta-L-rhamnose + NADPH + H+ (R02777, EC 1.1.1.133). Catalysed by dTDP-4-dehydrorhamnose reductase: Pden_2120.

Glycogen biosynthesis, glucose-1P => glycogen/starch (module M00854, complete in this genome):
(1) D-Glucose 1-phosphate <=> UDP-glucose. UTP + D-Glucose 1-phosphate <=> Diphosphate + UDP-glucose (R00289, EC 2.7.7.9). Catalysed by UTP--glucose-1-phosphate uridylyltransferase: Pden_2297.
(2) UDP-glucose <=> Amylose. Reaction R00292. No gene is listed for this step.
(3) From the substrate of step 1: D-Glucose 1-phosphate <=> ADP-glucose. ATP + D-Glucose 1-phosphate <=> Diphosphate + ADP-glucose (R00948, EC 2.7.7.27). Catalysed by glucose-1-phosphate adenylyltransferase: Pden_4427.
(4) ADP-glucose <=> Amylose. ADP-glucose + Amylose <=> ADP + Amylose (R02421, EC 2.4.1.21). Catalysed by starch synthase: Pden_4426.
(5) Amylose <=> Starch (R02110, EC 2.4.1.18). Catalysed by 1,4-alpha-glucan branching enzyme: Pden_4428.

Lipoic acid biosynthesis, plants and bacteria, octanoyl-ACP => dihydrolipoyl-E2/H (module M00881, complete in this genome):
(1) Octanoyl-[acp] <=> [Lipoyl-carrier protein E2]-N6-octanoyl-L-lysine. Octanoyl-[acp] + Lipoyl-carrier protein E2 <=> [Lipoyl-carrier protein E2]-N6-octanoyl-L-lysine + Acyl-carrier protein (R12427, EC 2.3.1.181). Catalysed by lipoyl(octanoyl) transferase: Pden_1936.
